Histidine metabolism in Klebsiella oxytoca KCTC 1686
Subsystem of AGORA2 Klebsiella oxytoca KCTC 1686, a genome-scale metabolic model of Klebsiella oxytoca KCTC 1686, version 2.01. It holds 19 reactions and 22 genes.
Reactions are grouped by the subsystem they have in other AGORA2 strains.

1. ATP phosphoribosyltransferase, EC 2.4.2.17
   ATP + 5-Phospho-alpha-D-ribose 1-diphosphate => Diphosphate + 1-(5-Phosphoribosyl)-ATP  (cytoplasm)
   Genes: 1006551.4.peg.5024 or 1006551.4.peg.5029

2. phosphoribosyl-ATP pyrophosphatase, EC 3.6.1.31
   H2O + 1-(5-Phosphoribosyl)-ATP => H+ + Diphosphate + 1-(5-Phosphoribosyl)-AMP  (cytoplasm)
   Genes: g.23273.CDS.5368 and g.23273.CDS.5368

3. phosphoribosyl-AMP cyclohydrolase, EC 3.5.4.19
   H2O + 1-(5-Phosphoribosyl)-AMP => 1-(5-Phosphoribosyl)-5-[(5-phosphoribosylamino)methylideneamino]imidazole-4-carboxamide  (cytoplasm)
   Genes: g.23273.CDS.5368 and g.23273.CDS.5368

4. 1-(5-phosphoribosyl)-5-[(5-phosphoribosylamino)methylideneamino)imidazole-4-carboxamide isomerase, EC 5.3.1.16
   1-(5-Phosphoribosyl)-5-[(5-phosphoribosylamino)methylideneamino]imidazole-4-carboxamide <=> 5-[(5-phospho-1-deoxyribulos-1-ylamino)methylideneamino]-1-(5-phosphoribosyl)imidazole-4-carboxamide  (cytoplasm)
   Genes: g.23273.CDS.5544

5. Imidazole-glycerol-3-phosphate synthase, EC 2.4.2.-
   L-glutamine + 5-[(5-phospho-1-deoxyribulos-1-ylamino)methylideneamino]-1-(5-phosphoribosyl)imidazole-4-carboxamide => 5-Amino-1-(5-Phospho-D-ribosyl)imidazole-4-carboxamide + D-erythro-1-(Imidazol-4-yl)glycerol 3-phosphate + L-glutamate + H+  (cytoplasm)
   Genes: 1006551.4.peg.5028

6. imidazoleglycerol-phosphate dehydratase, EC 4.2.1.19
   D-erythro-1-(Imidazol-4-yl)glycerol 3-phosphate => H2O + 3-(Imidazol-4-yl)-2-oxopropyl phosphate  (cytoplasm)
   Genes: 1006551.4.peg.5027

7. Histidinol-phosphate aminotransferase (EC 2.6.1.9)
   2-Oxoglutarate + L-Histidinol phosphate <=> L-glutamate + 3-(Imidazol-4-yl)-2-oxopropyl phosphate  (cytoplasm)
   Genes: 1006551.4.peg.5026

8. Nforglu[c] amidohydrolase, EC 3.5.1.68
   H2O + N-Formyl-L-glutamate <=> Formate + L-glutamate  (cytoplasm)
   Genes: g.23273.CDS.2809

9. histidinol-phosphatase, EC 3.1.3.15
   H2O + L-Histidinol phosphate => L-Histidinol + phosphate  (cytoplasm)
   Genes: 1006551.4.peg.5027

10. histidinol dehydrogenase, EC 1.1.1.23
   H2O + L-Histidinol + 2 NAD+ => 3 H+ + L-histidine + 2 NADH  (cytoplasm)
   Genes: 1006551.4.peg.5025 or 1006551.4.peg.5031

11. Histidase, EC 4.3.1.3
   L-histidine => Ammonium + Urocanate  (cytoplasm)
   Genes: g.23273.CDS.2529 or g.23273.CDS.2194

12. Urocanase, EC 4.2.1.49
   H2O + Urocanate => 4-Imidazolone-5-propanoate  (cytoplasm)
   Genes: g.23273.CDS.2217 or g.23273.CDS.2724

13. Imidazolonepropionase, EC 3.5.2.7
   4-Imidazolone-5-propanoate + H2O => N-Formimidoyl-L-glutamate + H+  (cytoplasm)
   Genes: g.23273.CDS.2910 or g.23273.CDS.2150

14. formimidoylglutamase, EC 3.5.3.8
   N-Formimidoyl-L-glutamate + H2O + H+ => Formamide + L-glutamate  (cytoplasm)
   Genes: g.23273.CDS.1715

15. N-Formimino-L-glutamate iminohydrolase, EC 3.5.3.8
   N-Formimidoyl-L-glutamate + H2O + H+ <=> N-Formyl-L-glutamate + Ammonium  (cytoplasm)
   Genes: g.23273.CDS.2862

16. Histidine Decarboxylase, EC 4.1.1.22, 4.1.1.28
   H+ + L-histidine => CO2 + Histamine  (cytoplasm)
   Genes: g.23273.CDS.1672

17. L-histidinol:NAD+ oxidoreductase
   L-Histidinol + NAD+ <=> H+ + L-Histidinal + NADH  (cytoplasm)
   Genes: g.23273.CDS.5047 or g.23273.CDS.5047

18. L-histidinal:NAD+ oxidoreductase
   H2O + L-Histidinal + NAD+ => 2 H+ + L-histidine + NADH  (cytoplasm)
   Genes: g.23273.CDS.5047 or g.23273.CDS.5047

19. Imidazole Acetaldeyde Dehydrogenase, EC 1.2.1.3
   H2O + imidazole-4-acetaldehyde + NAD+ => 2 H+ + imidazol-4-ylacetate + NADH  (cytoplasm)
   Genes: g.23273.CDS.419 or g.23273.CDS.4772